inosine-5'-phosphate biosynthesis III in an organism or community that the file does not name
Subsystem of GCF_000154205.1_ASM15420v1_genomic (zimmmermann-kogadeeva-group/GEMsembler), a genome-scale metabolic model of an organism or community that the file does not name. It holds 4 reactions and 3 genes.

reaction | equation | compartment | EC | gene rule | PMID
N6-(1,2-dicarboxyethyl)AMP AMP-lyase (fumarate-forming) | Adenylosuccinate ⇌ AMP + Fumarate | cytosol | 4.3.2.2 | NZ_DS362247.1_32254_33594 | -
1-(5'-Phosphoribosyl)-5-amino-4-(N-succinocarboxamide)-imidazole AMP-lyase | SAICAR ⇌ H+ + Fumarate + AICAR | cytosol | 4.3.2.2 | NZ_DS362247.1_32254_33594 | -
IMP 1,2-hydrolase (decyclizing) | H2O + IMP ⇌ FAICAR | cytosol | 3.5.4.10 | NZ_DS362245.1_70575_69073 | -
1-(5-Phosphoribosyl)-5-amino-4-carboxyimidazole:L-aspartate ligase (ADP-forming) | ATP + L-Aspartate + 5'-Phosphoribosyl-4-carboxy-5-aminoimidazole → H+ + ADP + Phosphate + SAICAR | cytosol | 6.3.2.6 | NZ_DS362220.1_72697_73509 | -

Genes: NZ_DS362247.1_32254_33594, NZ_DS362245.1_70575_69073, NZ_DS362220.1_72697_73509